One subsystem of AGORA2 Escherichia coli KTE22, a genome-scale metabolic model of Escherichia coli KTE22, version 2.01: 3 reactions and 5 genes.

1. Se-Adenosylselenohomocysteine Hydrolase, EC 3.3.1.1
   H2O + Se-Adenosylselenohomocysteine -> Adenosine + Selenohomocysteine  (cytosol)
   Genes: WEA_RS05120

2. Selenate Adenylyltransferase, EC 2.7.7.4
   ATP + H+ + selenate -> Adenylylselenate + Diphosphate  (cytosol)
   Genes: WP_001259305.1

3. Selenophosphate Synthase, EC 2.7.9.3
   ATP + H2O + Selenide -> AMP + phosphate + Selenophosphate  (cytosol)
   Genes: WEA_RS16485 or (WP_000371926.1 or WP_001296117.1)

Subsystem: Selenoamino acid metabolism